Fatty acid synthesis in Enterococcus faecalis TX0312
Subsystem of AGORA2 Enterococcus faecalis TX0312, a genome-scale metabolic model of Enterococcus faecalis TX0312, version 2.01. It holds 117 reactions and 7 genes.

reaction | equation | compartment | EC | gene rule | PMID
3OAS2M3: 2-methylpropionyl-ACPmalonyl-[acyl-carrier-protein] C-acyltransferase (decarboxylating) | 2-methylpropionyl-ACP,isobutyryl-ACP + proton + Malonyl-[acyl-carrier protein] -> 4-methyl-3-oxo-pentanoyl-ACP + acyl carrier protein + Carbon dioxide | cytosol | 2.3.1.41 | (HMPREF9508_RS09065 or HMPREF9508_RS09385) and HMPREF9508_RS09090 | -
3OAR4M5: 4-methyl-3-oxo-pentanoyl-ACPNADP+ oxidoreductase | 4-methyl-3-oxo-pentanoyl-ACP + proton + Nicotinamide adenine dinucleotide phosphate - reduced <-> 4-methyl-3-hydroxy-pentanoyl-ACP + Nicotinamide adenine dinucleotide phosphate | cytosol | 1.1.1.100 | HMPREF9508_RS09070 | -
3OAS3M4: 3-methylbutanoyl-ACPmalonyl-[acyl-carrier-protein] C-acyltransferase (decarboxylating) | 3-methylbutanoyl-ACP,isovaleryl-ACP + proton + Malonyl-[acyl-carrier protein] -> 5-methyl-3-oxo-hexanoyl-ACP + acyl carrier protein + Carbon dioxide | cytosol | 2.3.1.41 | HMPREF9508_RS09090 and (HMPREF9508_RS09065 or HMPREF9508_RS09385) | -
3OAR5M6: 5-methyl-3-oxo-hexanoyl-ACPNADP+ oxidoreductase | 5-methyl-3-oxo-hexanoyl-ACP + proton + Nicotinamide adenine dinucleotide phosphate - reduced <-> 5-methyl-3-hydroxy-hexanoyl-ACP + Nicotinamide adenine dinucleotide phosphate | cytosol | 1.1.1.100 | HMPREF9508_RS09070 | -
3HAD5M6: 5-methyl-3-hydroxy-hexanoyl-ACP hydro-lyase | 5-methyl-3-hydroxy-hexanoyl-ACP -> 5-methyl-trans-hex-2-enoyl-ACP + Water | cytosol | 4.2.1.59 | - | -
EAR5M6x: 5-methyl-trans-hex-2-enoyl-ACPNAD+ oxidoreductase (A-specific) | 5-methyl-trans-hex-2-enoyl-ACP + proton + Nicotinamide adenine dinucleotide - reduced -> 5-methyl-hexanoyl-ACP + Nicotinamide adenine dinucleotide | cytosol | 1.3.1.9 | HMPREF9508_RS09380 | -
3OAS5M6: 5-methyl-hexanoyl-ACPmalonyl-[acyl-carrier-protein] C-acyltransferase (decarboxylating) | 5-methyl-hexanoyl-ACP + proton + Malonyl-[acyl-carrier protein] -> 7-methyl-3-oxo-octanoyl-ACP + acyl carrier protein + Carbon dioxide | cytosol | 2.3.1.41 | (HMPREF9508_RS09065 or HMPREF9508_RS09385) and HMPREF9508_RS09090 | -
3OAR7M8: 7-methyl-3-oxo-octanoyl-ACPNADP+ oxidoreductase | 7-methyl-3-oxo-octanoyl-ACP + proton + Nicotinamide adenine dinucleotide phosphate - reduced <-> 7-methyl-3-hydroxy-octanoyl-ACP + Nicotinamide adenine dinucleotide phosphate | cytosol | 1.1.1.100 | HMPREF9508_RS09070 | -
3HAD7M8: 7-methyl-3-hydroxy-octanoyl-ACP hydro-lyase | 7-methyl-3-hydroxy-octanoyl-ACP -> 7-methyl-trans-oct-2-enoyl-ACP + Water | cytosol | 4.2.1.59 | - | -
EAR7M8x: 7-methyl-trans-oct-2-enoyl-ACPNAD+ oxidoreductase (A-specific) | 7-methyl-trans-oct-2-enoyl-ACP + proton + Nicotinamide adenine dinucleotide - reduced -> 7-methyl-octanoyl-ACP + Nicotinamide adenine dinucleotide | cytosol | 1.3.1.9 | HMPREF9508_RS09380 | -
3OAS7M8: 7-methyl-octanoyl-ACPmalonyl-[acyl-carrier-protein] C-acyltransferase (decarboxylating) | 7-methyl-octanoyl-ACP + proton + Malonyl-[acyl-carrier protein] -> 9-methyl-3-oxo-decanoyl-ACP + acyl carrier protein + Carbon dioxide | cytosol | 2.3.1.41 | (HMPREF9508_RS09385 or HMPREF9508_RS09065) and HMPREF9508_RS09090 | -
3OAR9M10: 9-methyl-3-oxo-decanoyl-ACPNADP+ oxidoreductase | 9-methyl-3-oxo-decanoyl-ACP + proton + Nicotinamide adenine dinucleotide phosphate - reduced <-> 9-methyl-3-hydroxy-decanoyl-ACP + Nicotinamide adenine dinucleotide phosphate | cytosol | 1.1.1.100 | HMPREF9508_RS09070 | -
3HAD9M10: 9-methyl-3-hydroxy-decanoyl-ACP hydro-lyase | 9-methyl-3-hydroxy-decanoyl-ACP -> 9-methyl-trans-dec-2-enoyl-ACP + Water | cytosol | 4.2.1.59 | - | -
EAR9M10x: 9-methyl-trans-dec-2-enoyl-ACPNAD+ oxidoreductase (A-specific) | 9-methyl-trans-dec-2-enoyl-ACP + proton + Nicotinamide adenine dinucleotide - reduced -> 9-methyl-decanoyl-ACP + Nicotinamide adenine dinucleotide | cytosol | 1.3.1.9 | HMPREF9508_RS09380 | -
3OAS9M10: 9-methyl-decanoyl-ACPmalonyl-[acyl-carrier-protein] C-acyltransferase (decarboxylating) | 9-methyl-decanoyl-ACP + proton + Malonyl-[acyl-carrier protein] -> 11-methyl-3-oxo-dodecanoyl-ACP + acyl carrier protein + Carbon dioxide | cytosol | 2.3.1.41 | (HMPREF9508_RS09065 or HMPREF9508_RS09385) and HMPREF9508_RS09090 | -
3OAR11M12: 11-methyl-3-oxo-dodecanoyl-ACPNADP+ oxidoreductase | 11-methyl-3-oxo-dodecanoyl-ACP + proton + Nicotinamide adenine dinucleotide phosphate - reduced <-> 11-methyl-3-hydroxy-dodecanoyl-ACP + Nicotinamide adenine dinucleotide phosphate | cytosol | 1.1.1.100 | HMPREF9508_RS09070 | -
3HAD11M12: 11-methyl-3-hydroxy-dodecanoyl-ACP hydro-lyase | 11-methyl-3-hydroxy-dodecanoyl-ACP -> 11-methyl-trans-dodec-2-enoyl-ACP + Water | cytosol | 4.2.1.59 | - | -
EAR11M12x: 11-methyl-trans-dodec-2-enoyl-ACPNAD+ oxidoreductase (A-specific) | 11-methyl-trans-dodec-2-enoyl-ACP + proton + Nicotinamide adenine dinucleotide - reduced -> 11-methyl-dodecanoyl-ACP + Nicotinamide adenine dinucleotide | cytosol | 1.3.1.9 | HMPREF9508_RS09380 | -
3OAS11M12: 11-methyl-dodecanoyl-ACPmalonyl-[acyl-carrier-protein] C-acyltransferase (decarboxylating) | 11-methyl-dodecanoyl-ACP + proton + Malonyl-[acyl-carrier protein] -> 13-methyl-3-oxo-tetra-decanoyl-ACP + acyl carrier protein + Carbon dioxide | cytosol | 2.3.1.41 | HMPREF9508_RS09090 and (HMPREF9508_RS09385 or HMPREF9508_RS09065) | -
3OAR13M14: 13-methyl-3-oxo-tetra-decanoyl-ACPNADP+ oxidoreductase | 13-methyl-3-oxo-tetra-decanoyl-ACP + proton + Nicotinamide adenine dinucleotide phosphate - reduced <-> 13-methyl-3-hydroxy-tetra-decanoyl-ACP + Nicotinamide adenine dinucleotide phosphate | cytosol | 1.1.1.100 | HMPREF9508_RS09070 | -
3HAD13M14: 13-methyl-3-hydroxy-tetra-decanoyl-ACP hydro-lyase | 13-methyl-3-hydroxy-tetra-decanoyl-ACP -> 13-methyl-trans-tetra-dec-2-enoyl-ACP + Water | cytosol | 4.2.1.59 | - | -
EAR13M14x: 13-methyl-trans-tetra-dec-2-enoyl-ACPNAD+ oxidoreductase (A-specific) | 13-methyl-trans-tetra-dec-2-enoyl-ACP + proton + Nicotinamide adenine dinucleotide - reduced -> 13-methyl-tetra-decanoyl-ACP + Nicotinamide adenine dinucleotide | cytosol | 1.3.1.9 | HMPREF9508_RS09380 | -
3OAS13M14: 13-methyl-tetra-decanoyl-ACPmalonyl-[acyl-carrier-protein] C-acyltransferase (decarboxylating) | 13-methyl-tetra-decanoyl-ACP + proton + Malonyl-[acyl-carrier protein] -> 15-methyl-3-oxo-hexa-decanoyl-ACP + acyl carrier protein + Carbon dioxide | cytosol | 2.3.1.41 | (HMPREF9508_RS09385 or HMPREF9508_RS09065) and HMPREF9508_RS09090 | -
3OAR15M16: 15-methyl-3-oxo-hexa-decanoyl-ACPNADP+ oxidoreductase | 15-methyl-3-oxo-hexa-decanoyl-ACP + proton + Nicotinamide adenine dinucleotide phosphate - reduced <-> 15-methyl-3-hydroxy-hexa-decanoyl-ACP + Nicotinamide adenine dinucleotide phosphate | cytosol | 1.1.1.100 | HMPREF9508_RS09070 | -
3HAD15M16: 15-methyl-3-hydroxy-hexa-decanoyl-ACP hydro-lyase | 15-methyl-3-hydroxy-hexa-decanoyl-ACP -> 15-methyl-trans-hexa-dec-2-enoyl-ACP + Water | cytosol | 4.2.1.59 | - | -
EAR15M16x: 15-methyl-trans-hexa-dec-2-enoyl-ACPNAD+ oxidoreductase (A-specific) | 15-methyl-trans-hexa-dec-2-enoyl-ACP + proton + Nicotinamide adenine dinucleotide - reduced -> 15-methyl-hexa-decanoyl-ACP + Nicotinamide adenine dinucleotide | cytosol | 1.3.1.9 | HMPREF9508_RS09380 | -
3OAS4M3O6: 4-methyl-3-oxo-hexanoyl-ACPmalonyl-[acyl-carrier-protein] C-acyltransferase (decarboxylating) | 2-methylbutanoyl-ACP,2-methylbutyryl-ACP + proton + Malonyl-[acyl-carrier protein] -> 4-methyl-3-oxo-hexanoyl-ACP + acyl carrier protein + Carbon dioxide | cytosol | 2.3.1.41 | (HMPREF9508_RS09065 or HMPREF9508_RS09385) and HMPREF9508_RS09090 | -
3OAR4M6: 4-methyl-3-oxo-hexanoyl-ACPNADP+ oxidoreductase | 4-methyl-3-oxo-hexanoyl-ACP + proton + Nicotinamide adenine dinucleotide phosphate - reduced <-> 4-methyl-3-hydroxy-hexanoyl-ACP + Nicotinamide adenine dinucleotide phosphate | cytosol | 1.1.1.100 | HMPREF9508_RS09070 | -
3HAD4M6: 4-methyl-3-hydroxy-hexanoyl-ACP hydro-lyase | 4-methyl-3-hydroxy-hexanoyl-ACP -> 4-methyl-trans-hex-2-enoyl-ACP + Water | cytosol | 4.2.1.59 | - | -
EAR4M6x: 4-methyl-trans-hex-2-enoyl-ACPNAD+ oxidoreductase (A-specific) | 4-methyl-trans-hex-2-enoyl-ACP + proton + Nicotinamide adenine dinucleotide - reduced -> 4-methyl-hexanoyl-ACP + Nicotinamide adenine dinucleotide | cytosol | 1.3.1.9 | HMPREF9508_RS09380 | -
3OAS4M6: 4-methyl-hexanoyl-ACPmalonyl-[acyl-carrier-protein] C-acyltransferase (decarboxylating) | 4-methyl-hexanoyl-ACP + proton + Malonyl-[acyl-carrier protein] -> 6-methyl-3-oxo-octanoyl-ACP + acyl carrier protein + Carbon dioxide | cytosol | 2.3.1.41 | (HMPREF9508_RS09385 or HMPREF9508_RS09065) and HMPREF9508_RS09090 | -
3OAR6M8: 6-methyl-3-oxo-octanoyl-ACPNADP+ oxidoreductase | 6-methyl-3-oxo-octanoyl-ACP + proton + Nicotinamide adenine dinucleotide phosphate - reduced <-> 6-methyl-3-hydroxy-octanoyl-ACP + Nicotinamide adenine dinucleotide phosphate | cytosol | 1.1.1.100 | HMPREF9508_RS09070 | -
3HAD6M8: 6-methyl-3-hydroxy-octanoyl-ACP hydro-lyase | 6-methyl-3-hydroxy-octanoyl-ACP -> 6-methyl-trans-oct-2-enoyl-ACP + Water | cytosol | 4.2.1.59 | - | -
EAR6M8x: 6-methyl-trans-oct-2-enoyl-ACPNAD+ oxidoreductase (A-specific) | 6-methyl-trans-oct-2-enoyl-ACP + proton + Nicotinamide adenine dinucleotide - reduced -> 6-methyl-octanoyl-ACP + Nicotinamide adenine dinucleotide | cytosol | 1.3.1.9 | HMPREF9508_RS09380 | -
3OAS6M8: 6-methyl-octanoyl-ACPmalonyl-[acyl-carrier-protein] C-acyltransferase (decarboxylating) | 6-methyl-octanoyl-ACP + proton + Malonyl-[acyl-carrier protein] -> 8-methyl-3-oxo-decanoyl-ACP + acyl carrier protein + Carbon dioxide | cytosol | 2.3.1.41 | (HMPREF9508_RS09065 or HMPREF9508_RS09385) and HMPREF9508_RS09090 | -
3OAR8M10: 8-methyl-3-oxo-decanoyl-ACPNADP+ oxidoreductase | 8-methyl-3-oxo-decanoyl-ACP + proton + Nicotinamide adenine dinucleotide phosphate - reduced <-> 8-methyl-3-hydroxy-decanoyl-ACP + Nicotinamide adenine dinucleotide phosphate | cytosol | 1.1.1.100 | HMPREF9508_RS09070 | -
3HAD8M10: 8-methyl-3-hydroxy-decanoyl-ACP hydro-lyase | 8-methyl-3-hydroxy-decanoyl-ACP -> 8-methyl-trans-dec-2-enoyl-ACP + Water | cytosol | 4.2.1.59 | - | -
EAR8M10x: 8-methyl-trans-dec-2-enoyl-ACPNAD+ oxidoreductase (A-specific) | 8-methyl-trans-dec-2-enoyl-ACP + proton + Nicotinamide adenine dinucleotide - reduced -> 8-methyl-decanoyl-ACP + Nicotinamide adenine dinucleotide | cytosol | 1.3.1.9 | HMPREF9508_RS09380 | -
3OAS8M10: 8-methyl-decanoyl-ACPmalonyl-[acyl-carrier-protein] C-acyltransferase (decarboxylating) | 8-methyl-decanoyl-ACP + proton + Malonyl-[acyl-carrier protein] -> 10-methyl-3-oxo-dodecanoyl-ACP + acyl carrier protein + Carbon dioxide | cytosol | 2.3.1.41 | HMPREF9508_RS09090 and (HMPREF9508_RS09385 or HMPREF9508_RS09065) | -
3OAR10M12: 10-methyl-3-oxo-dodecanoyl-ACPNADP+ oxidoreductase | 10-methyl-3-oxo-dodecanoyl-ACP + proton + Nicotinamide adenine dinucleotide phosphate - reduced <-> 10-methyl-3-hydroxy-dodecanoyl-ACP + Nicotinamide adenine dinucleotide phosphate | cytosol | 1.1.1.100 | HMPREF9508_RS09070 | -
3HAD10M12: 10-methyl-3-hydroxy-dodecanoyl-ACP hydro-lyase | 10-methyl-3-hydroxy-dodecanoyl-ACP -> 10-methyl-trans-dodec-2-enoyl-ACP + Water | cytosol | 4.2.1.59 | - | -
EAR10M12x: 10-methyl-trans-dodec-2-enoyl-ACPNAD+ oxidoreductase (A-specific) | 10-methyl-trans-dodec-2-enoyl-ACP + proton + Nicotinamide adenine dinucleotide - reduced -> 10-methyl-dodecanoyl-ACP + Nicotinamide adenine dinucleotide | cytosol | 1.3.1.9 | HMPREF9508_RS09380 | -
3OAS10M12: 10-methyl-dodecanoyl-ACPmalonyl-[acyl-carrier-protein] C-acyltransferase (decarboxylating) | 10-methyl-dodecanoyl-ACP + proton + Malonyl-[acyl-carrier protein] -> 12-methyl-3-oxo-tetra-decanoyl-ACP + acyl carrier protein + Carbon dioxide | cytosol | 2.3.1.41 | (HMPREF9508_RS09385 or HMPREF9508_RS09065) and HMPREF9508_RS09090 | -
3OAR12M14: 12-methyl-3-oxo-tetra-decanoyl-ACPNADP+ oxidoreductase | 12-methyl-3-oxo-tetra-decanoyl-ACP + proton + Nicotinamide adenine dinucleotide phosphate - reduced <-> 12-methyl-3-hydroxy-tetra-decanoyl-ACP + Nicotinamide adenine dinucleotide phosphate | cytosol | 1.1.1.100 | HMPREF9508_RS09070 | -
3HAD12M14: 12-methyl-3-hydroxy-tetra-decanoyl-ACP hydro-lyase | 12-methyl-3-hydroxy-tetra-decanoyl-ACP -> 12-methyl-trans-tetra-dec-2-enoyl-ACP + Water | cytosol | 4.2.1.59 | - | -
EAR12M14x: 12-methyl-trans-tetra-dec-2-enoyl-ACPNAD+ oxidoreductase (A-specific) | 12-methyl-trans-tetra-dec-2-enoyl-ACP + proton + Nicotinamide adenine dinucleotide - reduced -> 12-methyl-tetra-decanoyl-ACP + Nicotinamide adenine dinucleotide | cytosol | 1.3.1.9 | HMPREF9508_RS09380 | -
3OAS12M14: 12-methyl-tetra-decanoyl-ACPmalonyl-[acyl-carrier-protein] C-acyltransferase (decarboxylating) | 12-methyl-tetra-decanoyl-ACP + proton + Malonyl-[acyl-carrier protein] -> 14-methyl-3-oxo-hexa-decanoyl-ACP + acyl carrier protein + Carbon dioxide | cytosol | 2.3.1.41 | (HMPREF9508_RS09065 or HMPREF9508_RS09385) and HMPREF9508_RS09090 | -
3OAR14M16: 14-methyl-3-oxo-hexa-decanoyl-ACPNADP+ oxidoreductase | 14-methyl-3-oxo-hexa-decanoyl-ACP + proton + Nicotinamide adenine dinucleotide phosphate - reduced <-> 14-methyl-3-hydroxy-hexa-decanoyl-ACP + Nicotinamide adenine dinucleotide phosphate | cytosol | 1.1.1.100 | HMPREF9508_RS09070 | -
3HAD14M16: 14-methyl-3-hydroxy-hexa-decanoyl-ACP hydro-lyase | 14-methyl-3-hydroxy-hexa-decanoyl-ACP -> 14-methyl-trans-hexa-dec-2-enoyl-ACP + Water | cytosol | 4.2.1.59 | - | -
EAR14M16x: 14-methyl-trans-hexa-dec-2-enoyl-ACPNAD+ oxidoreductase (A-specific) | 14-methyl-trans-hexa-dec-2-enoyl-ACP + proton + Nicotinamide adenine dinucleotide - reduced -> 14-methyl-hexa-decanoyl-ACP + Nicotinamide adenine dinucleotide | cytosol | 1.3.1.9 | HMPREF9508_RS09380 | -
EAR10M11x: 10-methyl-trans-undec-2-enoyl-ACPNAD+ oxidoreductase (A-specific) | 10-methyl-trans-undec-2-enoyl-ACP + proton + Nicotinamide adenine dinucleotide - reduced -> 10-methyl-undecanoyl-ACP + Nicotinamide adenine dinucleotide | cytosol | 1.3.1.9 | HMPREF9508_RS09380 | -
3OAS10M11: 10-methyl-undecanoyl-ACPmalonyl-[acyl-carrier-protein] C-acyltransferase (decarboxylating) | 10-methyl-undecanoyl-ACP + proton + Malonyl-[acyl-carrier protein] -> 12-methyl-3-oxo-tridecanoyl-ACP + acyl carrier protein + Carbon dioxide | cytosol | 2.3.1.41 | HMPREF9508_RS09090 and (HMPREF9508_RS09385 or HMPREF9508_RS09065) | -
3OAR12M13: 12-methyl-3-oxo-tridecanoyl-ACPNADP+ oxidoreductase | 12-methyl-3-oxo-tridecanoyl-ACP + proton + Nicotinamide adenine dinucleotide phosphate - reduced <-> 12-methyl-3-hydroxy-tridecanoyl-ACP + Nicotinamide adenine dinucleotide phosphate | cytosol | 1.1.1.100 | HMPREF9508_RS09070 | -
EAR12M13x: 12-methyl-trans-tridec-2-enoyl-ACPNAD+ oxidoreductase (A-specific) | 12-methyl-trans-tridec-2-enoyl-ACP + proton + Nicotinamide adenine dinucleotide - reduced -> 12-methyl-tridecanoyl-ACP + Nicotinamide adenine dinucleotide | cytosol | 1.3.1.9 | HMPREF9508_RS09380 | -
3OAS12M13: 12-methyl-tridecanoyl-ACPmalonyl-[acyl-carrier-protein] C-acyltransferase (decarboxylating) | 12-methyl-tridecanoyl-ACP + proton + Malonyl-[acyl-carrier protein] -> 14-methyl-3-oxo-pentadecanoyl-ACP + acyl carrier protein + Carbon dioxide | cytosol | 2.3.1.41 | HMPREF9508_RS09090 and (HMPREF9508_RS09385 or HMPREF9508_RS09065) | -
3OAR14M15: 14-methyl-3-oxo-pentadecanoyl-ACPNADP+ oxidoreductase | 14-methyl-3-oxo-pentadecanoyl-ACP + proton + Nicotinamide adenine dinucleotide phosphate - reduced <-> 14-methyl-3-hydroxy-pentadecanoyl-ACP + Nicotinamide adenine dinucleotide phosphate | cytosol | 1.1.1.100 | HMPREF9508_RS09070 | -
EAR14M15x: 14-methyl-trans-pentadec-2-enoyl-ACPNAD+ oxidoreductase (A-specific) | 14-methyl-trans-pentadec-2-enoyl-ACP + proton + Nicotinamide adenine dinucleotide - reduced -> 14-methyl-pentadecanoyl-ACP + Nicotinamide adenine dinucleotide | cytosol | 1.3.1.9 | HMPREF9508_RS09380 | -
EAR4M5x: 4-methyl-trans-pent-2-enoyl-ACPNAD+ oxidoreductase (A-specific) | 4-methyl-trans-pent-2-enoyl-ACP + proton + Nicotinamide adenine dinucleotide - reduced -> 4-methyl-pentanoyl-ACP + Nicotinamide adenine dinucleotide | cytosol | 1.3.1.9 | HMPREF9508_RS09380 | -
3OAS4M5: 4-methyl-pentanoyl-ACPmalonyl-[acyl-carrier-protein] C-acyltransferase (decarboxylating) | 4-methyl-pentanoyl-ACP + proton + Malonyl-[acyl-carrier protein] -> 6-methyl-3-oxo-heptanoyl-ACP + acyl carrier protein + Carbon dioxide | cytosol | 2.3.1.41 | (HMPREF9508_RS09065 or HMPREF9508_RS09385) and HMPREF9508_RS09090 | -
3OAR6M7: 6-methyl-3-oxo-heptanoyl-ACPNADP+ oxidoreductase | 6-methyl-3-oxo-heptanoyl-ACP + proton + Nicotinamide adenine dinucleotide phosphate - reduced <-> 6-methyl-3-hydroxy-heptanoyl-ACP + Nicotinamide adenine dinucleotide phosphate | cytosol | 1.1.1.100 | HMPREF9508_RS09070 | -
EAR6M7x: 6-methyl-trans-hept-2-enoyl-ACPNAD+ oxidoreductase (A-specific) | 6-methyl-trans-hept-2-enoyl-ACP + proton + Nicotinamide adenine dinucleotide - reduced -> 6-methyl-heptanoyl-ACP + Nicotinamide adenine dinucleotide | cytosol | 1.3.1.9 | HMPREF9508_RS09380 | -
3OAS6M7: 6-methyl-heptanoyl-ACPmalonyl-[acyl-carrier-protein] C-acyltransferase (decarboxylating) | 6-methyl-heptanoyl-ACP + proton + Malonyl-[acyl-carrier protein] -> 8-methyl-3-oxo-nonanoyl-ACP + acyl carrier protein + Carbon dioxide | cytosol | 2.3.1.41 | HMPREF9508_RS09090 and (HMPREF9508_RS09385 or HMPREF9508_RS09065) | -
3OAR8M9: 8-methyl-3-oxo-nonanoyl-ACPNADP+ oxidoreductase | 8-methyl-3-oxo-nonanoyl-ACP + proton + Nicotinamide adenine dinucleotide phosphate - reduced <-> 8-methyl-3-hydroxy-nonanoyl-ACP + Nicotinamide adenine dinucleotide phosphate | cytosol | 1.1.1.100 | HMPREF9508_RS09070 | -
EAR8M9x: 8-methyl-trans-non-2-enoyl-ACPNAD+ oxidoreductase (A-specific) | 8-methyl-trans-non-2-enoyl-ACP + proton + Nicotinamide adenine dinucleotide - reduced -> 8-methyl-nonanoyl-ACP + Nicotinamide adenine dinucleotide | cytosol | 1.3.1.9 | HMPREF9508_RS09380 | -
3OAS8M9: 8-methyl-nonanoyl-ACPmalonyl-[acyl-carrier-protein] C-acyltransferase (decarboxylating) | 8-methyl-nonanoyl-ACP + proton + Malonyl-[acyl-carrier protein] -> 10-methyl-3-oxo-undecanoyl-ACP + acyl carrier protein + Carbon dioxide | cytosol | 2.3.1.41 | (HMPREF9508_RS09065 or HMPREF9508_RS09385) and HMPREF9508_RS09090 | -
3OAR10M11: 10-methyl-3-oxo-undecanoyl-ACPNADP+ oxidoreductase | 10-methyl-3-oxo-undecanoyl-ACP + proton + Nicotinamide adenine dinucleotide phosphate - reduced <-> 10-methyl-3-hydroxy-undecanoyl-ACP + Nicotinamide adenine dinucleotide phosphate | cytosol | 1.1.1.100 | HMPREF9508_RS09070 | -
ECOAH1: 3-hydroxyacyl-CoA dehydratase (3-hydroxybutanoyl-CoA) | (S)-3-hydroxybutanoyl-CoA(4-) <-> crotonoyl-CoA(4-) + Water | cytosol | 4.2.1.17 | WP_002357164.1 | -
ECOAH12: 3-hydroxyacyl-CoA dehydratase (3-hydroxyisobutyryl-CoA) | 2-Methylprop-2-enoyl-CoA + Water -> (S)-3-Hydroxyisobutyryl-CoA | cytosol | 4.2.1.17 | WP_002357164.1 | -
ECOAH3: 3-hydroxyacyl-CoA dehydratase (3-hydroxyoctanoyl-CoA) | (S)-3-Hydroxyoctanoyl-CoA <-> Water + trans-Oct-2-enoyl-CoA | cytosol | 4.2.1.17 | WP_002357164.1 | -
ECOAH4: 3-hydroxyacyl-CoA dehydratase (3-hydroxydecanoyl-CoA) | (S)-3-Hydroxydecanoyl-CoA <-> trans-Dec-2-enoyl-CoA + Water | cytosol | 4.2.1.17 | WP_002357164.1 | -
ECOAH5: 3-hydroxyacyl-CoA dehydratase (3-hydroxydodecanoyl-CoA) | (S)-3-Hydroxydodecanoyl-CoA <-> trans-Dodec-2-enoyl-CoA + Water | cytosol | 4.2.1.17 | WP_002357164.1 | -
ECOAH6: 3-hydroxyacyl-CoA dehydratase (3-hydroxytetradecanoyl-CoA) | (S)-3-Hydroxytetradecanoyl-CoA <-> Water + trans-Tetradec-2-enoyl-CoA | cytosol | 4.2.1.17 | WP_002357164.1 | -
ECOAH7: 3-hydroxyacyl-CoA dehydratase (3-hydroxyhexadecanoyl-CoA) | (S)-3-Hydroxyhexadecanoyl-CoA <-> Water + trans-Hexadec-2-enoyl-CoA | cytosol | 4.2.1.17 | WP_002357164.1 | -
ECOAH9: 2-Methylprop-2-enoyl-CoA (2-Methylbut-2-enoyl-CoA) | 2-methylcrotonoyl-CoA(4-) + Water <-> (2S,3S)-3-hydroxy-2-methylbutanoyl-CoA(4-) | cytosol | 4.2.1.17 | WP_002357164.1 | -
FACOAL140i: Fatty-Acid- Coenzyme A Ligase (Tetradecanoate) | ATP + Coenzyme A + tetradecanoate (n-C14:0) -> AMP + Diphosphate + Tetradecanoyl-CoA (n-C14:0CoA) | cytosol | 6.2.1.3 | HMPREF9508_RS09940 | -
FACOAL160i: C160 Fatty Acid Activation | ATP + Coenzyme A + Hexadecanoate (n-C16:0) -> AMP + Palmitoyl-CoA (n-C16:0CoA) + Diphosphate | cytosol | 6.2.1.3 | HMPREF9508_RS09940 | -
FACOAL161: Fatty-Acid- Coenzyme A Ligase (Hexadecenoate) | ATP + Coenzyme A + Hexadecenoate (n-C16:1) <-> AMP + Hexadecenoyl-CoA (n-C16:1CoA) + Diphosphate | cytosol | - | HMPREF9508_RS09940 | -
FACOAL180i: C180 Fatty Acid Activation | ATP + Coenzyme A + octadecanoate (n-C18:0) -> AMP + Diphosphate + Stearoyl-CoA (n-C18:0CoA) | cytosol | 6.2.1.3 | HMPREF9508_RS09940 | -
FACOAL181i: C181 Fatty Acid Activation | ATP + Coenzyme A + octadecenoate (n-C18:1) -> AMP + Octadecenoyl-CoA (n-C18:1CoA) + Diphosphate | cytosol | 6.2.1.3 | HMPREF9508_RS09940 | -
FACOALAI15: fatty-acid--CoA ligase (ANTEISO15) | ATP + Coenzyme A + Fatty acid (Anteiso-C15:0) <-> fa4coa,Anteiso-C15:0 CoA Anteisopentadecanoyl-CoA + AMP + Diphosphate | cytosol | 6.2.1.3 | HMPREF9508_RS09940 | -
FACOALAI17: fatty-acid--CoA ligase (ANTEISO17) | ATP + Coenzyme A + Fatty acid (Anteiso-C17:0) <-> fa12coa,Anteiso-C17:0 CoA Anteisoheptadecanoyl-CoA + AMP + Diphosphate | cytosol | 6.2.1.3 | HMPREF9508_RS09940 | -
FACOALI14: fatty-acid--CoA ligase (ISO14) | ATP + Coenzyme A + Fatty acid (Iso-C14:0) <-> AMP + fa1coa,Iso-C14:0 CoA Isotetradecanoyl-CoA + Diphosphate | cytosol | 6.2.1.3 | HMPREF9508_RS09940 | -
FACOALI15: fatty-acid--CoA ligase (ISO15) | ATP + Coenzyme A + Fatty acid (Iso-C15:0) <-> AMP + fa3coa,Iso-C15:0 CoA Isopentadecanoyl-CoA + Diphosphate | cytosol | 6.2.1.3 | HMPREF9508_RS09940 | -
FACOALI16: fatty-acid--CoA ligase (ISO16) | ATP + Coenzyme A + Fatty acid (iso-C16:0) <-> AMP + fa6coa,Iso-C16:0 CoA Isohexadecanoyl-CoA + Diphosphate | cytosol | 6.2.1.3 | HMPREF9508_RS09940 | -
FACOALI17: fatty-acid--CoA ligase (ISO17) | ATP + Coenzyme A + Fatty acid (Iso-C17:0) <-> AMP + fa11coa, Iso-C17:0 CoA Isoheptadecanoyl-CoA + Diphosphate | cytosol | 6.2.1.3 | HMPREF9508_RS09940 | -
KAS14: beta-ketoacyl-ACP synthase | Acetyl-ACP + proton + Malonyl-[acyl-carrier protein] -> acyl carrier protein + Acetoacetyl-ACP + Carbon dioxide | cytosol | 2.3.1.41 | HMPREF9508_RS09090 and (HMPREF9508_RS09385 or HMPREF9508_RS09065) | -
3OAR40: 3-oxoacyl-[acyl-carrier-protein] reductase (n-C4:0) | Acetoacetyl-ACP + proton + Nicotinamide adenine dinucleotide phosphate - reduced <-> (3R)-3-Hydroxyacyl-[acyl-carrier protein] + Nicotinamide adenine dinucleotide phosphate | cytosol | 1.1.1.100 | HMPREF9508_RS09070 | -
3HAD40: 3-hydroxyacyl-[acyl-carrier-protein] dehydratase (n-C4:0) | (3R)-3-Hydroxyacyl-[acyl-carrier protein] -> But-2-enoyl-[acyl-carrier protein] + Water | cytosol | 4.2.1.59 | - | -
EAR40x: enoyl-[acyl-carrier-protein] reductase (NADH) (n-C4:0) | But-2-enoyl-[acyl-carrier protein] + proton + Nicotinamide adenine dinucleotide - reduced -> Butyryl-ACP (n-C4:0ACP) + Nicotinamide adenine dinucleotide | cytosol | 1.3.1.9 | HMPREF9508_RS09380 | -
3OAS60: 3-oxoacyl-[acyl-carrier-protein] synthase (n-C6:0) | Butyryl-ACP (n-C4:0ACP) + proton + Malonyl-[acyl-carrier protein] -> 3-Oxohexanoyl-[acyl-carrier protein] + acyl carrier protein + Carbon dioxide | cytosol | 2.3.1.41 | (HMPREF9508_RS09065 or HMPREF9508_RS09385) and HMPREF9508_RS09090 | -
3OAR60: 3-oxoacyl-[acyl-carrier-protein] reductase (n-C6:0) | 3-Oxohexanoyl-[acyl-carrier protein] + proton + Nicotinamide adenine dinucleotide phosphate - reduced <-> (R)-3-Hydroxyhexanoyl-[acyl-carrier protein] + Nicotinamide adenine dinucleotide phosphate | cytosol | 1.1.1.100 | HMPREF9508_RS09070 | -
3HAD60: 3-hydroxyacyl-[acyl-carrier-protein] dehydratase (n-C6:0) | (R)-3-Hydroxyhexanoyl-[acyl-carrier protein] -> Water + trans-Hex-2-enoyl-[acyl-carrier protein] | cytosol | 4.2.1.59 | - | -
EAR60x: enoyl-[acyl-carrier-protein] reductase (NADH) (n-C6:0) | proton + Nicotinamide adenine dinucleotide - reduced + trans-Hex-2-enoyl-[acyl-carrier protein] -> Hexanoyl-ACP (n-C6:0ACP) + Nicotinamide adenine dinucleotide | cytosol | 1.3.1.9 | HMPREF9508_RS09380 | -
3OAS80: 3-oxoacyl-[acyl-carrier-protein] synthase (n-C8:0) | proton + Hexanoyl-ACP (n-C6:0ACP) + Malonyl-[acyl-carrier protein] -> 3-Oxooctanoyl-[acyl-carrier protein] + acyl carrier protein + Carbon dioxide | cytosol | 2.3.1.41 | HMPREF9508_RS09090 and (HMPREF9508_RS09385 or HMPREF9508_RS09065) | -
3OAR80: 3-oxoacyl-[acyl-carrier-protein] reductase (n-C8:0) | 3-Oxooctanoyl-[acyl-carrier protein] + proton + Nicotinamide adenine dinucleotide phosphate - reduced <-> (R)-3-Hydroxyoctanoyl-[acyl-carrier protein] + Nicotinamide adenine dinucleotide phosphate | cytosol | 1.1.1.100 | HMPREF9508_RS09070 | -
3HAD80: 3-hydroxyacyl-[acyl-carrier-protein] dehydratase (n-C8:0) | (R)-3-Hydroxyoctanoyl-[acyl-carrier protein] -> Water + trans-Oct-2-enoyl-[acyl-carrier protein] | cytosol | 4.2.1.59 | - | -
EAR80x: enoyl-[acyl-carrier-protein] reductase (NADH) (n-C8:0) | proton + Nicotinamide adenine dinucleotide - reduced + trans-Oct-2-enoyl-[acyl-carrier protein] -> Nicotinamide adenine dinucleotide + Octanoyl-ACP (n-C8:0ACP) | cytosol | 1.3.1.9 | HMPREF9508_RS09380 | -
3OAS100: 3-oxoacyl-[acyl-carrier-protein] synthase (n-C10:0) | proton + Malonyl-[acyl-carrier protein] + Octanoyl-ACP (n-C8:0ACP) -> 3-Oxodecanoyl-[acyl-carrier protein] + acyl carrier protein + Carbon dioxide | cytosol | 2.3.1.41 | (HMPREF9508_RS09385 or HMPREF9508_RS09065) and HMPREF9508_RS09090 | -
3OAR100: 3-oxoacyl-[acyl-carrier-protein] reductase (n-C10:0) | 3-Oxodecanoyl-[acyl-carrier protein] + proton + Nicotinamide adenine dinucleotide phosphate - reduced <-> (R)-3-Hydroxydecanoyl-[acyl-carrier protein] + Nicotinamide adenine dinucleotide phosphate | cytosol | 1.1.1.100 | HMPREF9508_RS09070 | -
3HAD100: 3-hydroxyacyl-[acyl-carrier-protein] dehydratase (n-C10:0) | (R)-3-Hydroxydecanoyl-[acyl-carrier protein] -> Water + trans-Dec-2-enoyl-[acyl-carrier protein] | cytosol | 4.2.1.59 | - | -
EAR100x: enoyl-[acyl-carrier-protein] reductase (NADH) (n-C10:0) | proton + Nicotinamide adenine dinucleotide - reduced + trans-Dec-2-enoyl-[acyl-carrier protein] -> Decanoyl-ACP (n-C10:0ACP) + Nicotinamide adenine dinucleotide | cytosol | 1.3.1.9 | HMPREF9508_RS09380 | -
3OAS120: 3-oxoacyl-[acyl-carrier-protein] synthase (n-C12:0) | Decanoyl-ACP (n-C10:0ACP) + proton + Malonyl-[acyl-carrier protein] -> 3-Oxododecanoyl-[acyl-carrier protein] + acyl carrier protein + Carbon dioxide | cytosol | 2.3.1.41 | (HMPREF9508_RS09385 or HMPREF9508_RS09065) and HMPREF9508_RS09090 | -
3OAR120: 3-oxoacyl-[acyl-carrier-protein] reductase (n-C12:0) | 3-Oxododecanoyl-[acyl-carrier protein] + proton + Nicotinamide adenine dinucleotide phosphate - reduced <-> (R)-3-Hydroxydodecanoyl-[acyl-carrier protein] + Nicotinamide adenine dinucleotide phosphate | cytosol | 1.1.1.100 | HMPREF9508_RS09070 | -
3HAD120: 3-hydroxyacyl-[acyl-carrier-protein] dehydratase (n-C12:0) | (R)-3-Hydroxydodecanoyl-[acyl-carrier protein] -> Water + trans-Dodec-2-enoyl-[acyl-carrier protein] | cytosol | 4.2.1.59 | - | -
EAR120x: enoyl-[acyl-carrier-protein] reductase (NADH) (n-C12:0) | proton + Nicotinamide adenine dinucleotide - reduced + trans-Dodec-2-enoyl-[acyl-carrier protein] -> Dodecanoyl-ACP (n-C12:0ACP) + Nicotinamide adenine dinucleotide | cytosol | 1.3.1.9 | HMPREF9508_RS09380 | -
3OAS140: 3-oxoacyl-[acyl-carrier-protein] synthase (n-C14:0) | Dodecanoyl-ACP (n-C12:0ACP) + proton + Malonyl-[acyl-carrier protein] -> 3-Oxotetradecanoyl-[acyl-carrier protein] + acyl carrier protein + Carbon dioxide | cytosol | 2.3.1.41 | (HMPREF9508_RS09385 or HMPREF9508_RS09065) and HMPREF9508_RS09090 | -
3OAR140: 3-oxoacyl-[acyl-carrier-protein] reductase (n-C14:0) | 3-Oxotetradecanoyl-[acyl-carrier protein] + proton + Nicotinamide adenine dinucleotide phosphate - reduced <-> (R)-3-Hydroxytetradecanoyl-[acyl-carrier protein] + Nicotinamide adenine dinucleotide phosphate | cytosol | 1.1.1.100 | HMPREF9508_RS09070 | -
3HAD140: 3-hydroxyacyl-[acyl-carrier-protein] dehydratase (n-C14:0) | (R)-3-Hydroxytetradecanoyl-[acyl-carrier protein] -> Water + trans-Tetradec-2-enoyl-[acyl-carrier protein] | cytosol | 4.2.1.59 | - | -
EAR140x: enoyl-[acyl-carrier-protein] reductase (NADH) (n-C14:0) | proton + Nicotinamide adenine dinucleotide - reduced + trans-Tetradec-2-enoyl-[acyl-carrier protein] -> Myristoyl-ACP (n-C14:0ACP) + Nicotinamide adenine dinucleotide | cytosol | 1.3.1.9 | HMPREF9508_RS09380 | -
3OAS160: 3-oxoacyl-[acyl-carrier-protein] synthase (n-C16:0) | proton + Malonyl-[acyl-carrier protein] + Myristoyl-ACP (n-C14:0ACP) -> 3-Oxohexadecanoyl-[acyl-carrier protein] + acyl carrier protein + Carbon dioxide | cytosol | 2.3.1.41 | HMPREF9508_RS09090 and (HMPREF9508_RS09385 or HMPREF9508_RS09065) | -
3OAR160: 3-oxoacyl-[acyl-carrier-protein] reductase (n-C16:0) | 3-Oxohexadecanoyl-[acyl-carrier protein] + proton + Nicotinamide adenine dinucleotide phosphate - reduced <-> R-3-hydroxypalmitoyl-[acyl-carrier protein] + Nicotinamide adenine dinucleotide phosphate | cytosol | 1.1.1.100 | HMPREF9508_RS09070 | -
3HAD160: 3-hydroxyacyl-[acyl-carrier-protein] dehydratase (n-C16:0) | R-3-hydroxypalmitoyl-[acyl-carrier protein] -> Water + trans-Hexadec-2-enoyl-[acyl-carrier protein] | cytosol | 4.2.1.59 | - | -
EAR160x: enoyl-[acyl-carrier-protein] reductase (NADH) (n-C16:0) | proton + Nicotinamide adenine dinucleotide - reduced + trans-Hexadec-2-enoyl-[acyl-carrier protein] -> Nicotinamide adenine dinucleotide + Palmitoyl-ACP (n-C16:0ACP) | cytosol | 1.3.1.9 | HMPREF9508_RS09380 | -
3OAS180: 3-oxoacyl-[acyl-carrier-protein] synthase (n-C18:0) | proton + Malonyl-[acyl-carrier protein] + Palmitoyl-ACP (n-C16:0ACP) -> 3-Oxooctadecanoyl-[acyl-carrier protein] + acyl carrier protein + Carbon dioxide | cytosol | 2.3.1.41 | HMPREF9508_RS09090 and (HMPREF9508_RS09385 or HMPREF9508_RS09065) | -
3OAR180: 3-oxoacyl-[acyl-carrier-protein] reductase (n-C18:0) | 3-Oxooctadecanoyl-[acyl-carrier protein] + proton + Nicotinamide adenine dinucleotide phosphate - reduced <-> (R)-3-Hydroxyoctadecanoyl-[acyl-carrier protein] + Nicotinamide adenine dinucleotide phosphate | cytosol | 1.1.1.100 | HMPREF9508_RS09070 | -
3HAD180: 3-hydroxyacyl-[acyl-carrier-protein] dehydratase (n-C18:0) | (R)-3-Hydroxyoctadecanoyl-[acyl-carrier protein] -> Water + trans-octadec-2-enoyl-[acyl-carrier protein] | cytosol | 4.2.1.59 | - | -
EAR180x: enoyl-[acyl-carrier-protein] reductase (NADH) (n-C18:0) | proton + Nicotinamide adenine dinucleotide - reduced + trans-octadec-2-enoyl-[acyl-carrier protein] -> Nicotinamide adenine dinucleotide + Octadecanoyl-ACP (n-C18:0ACP) | cytosol | 1.3.1.9 | HMPREF9508_RS09380 | -

Genes: HMPREF9508_RS09070, HMPREF9508_RS09385, HMPREF9508_RS09065, HMPREF9508_RS09090, HMPREF9508_RS09380, WP_002357164.1, HMPREF9508_RS09940